EMBL GEMs Acidaminococcus intestini RyC MR95: Alternate Carbon Metabolism
Organism: Acidaminococcus intestini RyC MR95
54 reactions and 42 genes.
The model file names no subsystems; reactions are grouped by the subsystem or pathway that their identifiers have in BiGG, VMH, KEGG or MetaCyc, so a group may be only a fragment of its pathway.

reaction | equation | compartment | EC | gene rule | PMID
A5PISO: Arabinose-5-phosphate isomerase | D-Ribulose 5-phosphate <-> D-Arabinose 5-phosphate | cytosol | 5.3.1.13 | NQ562_RS03140 [WP_014128242_1] | -
ACM6PH: N-acetylmuramate 6-phosphate hydrolase | N-acetylmuramate 6-phosphate + H2O -> N-Acetyl-D-glucosamine 6-phosphate + D-Lactate | cytosol | 4.2.1.126 | murQ [WP_009015357_1] | -
AGDC: N-acetylglucosamine-6-phosphate deacetylase | N-Acetyl-D-glucosamine 6-phosphate + H2O -> Acetate + D-Glucosamine 6-phosphate | cytosol | 3.5.1.25 | nagA [WP_009015358_1] | -
AMANAPEr: N-acetylmannosamine 6-phosphate epimerase | N-Acetyl-D-mannosamine 6-phosphate <-> N-Acetyl-D-glucosamine 6-phosphate | cytosol | 5.1.3.9 | - | -
ALCD4: Alcohol dehydrogenase (butanol) | NAD+ + Butanol <-> Butanal + H+ + NADH | cytosol | 1.1.1, 1.1.1.- | WP_009015133.1 | -
ALLTAMH: Allantoate amidohydrolase | Allantoate + 2 H+ + 2 H2O -> CO2 + 2 Ammonium + (-)-Ureidoglycolate | cytosol | 3.5.3.9 | WP_009014913.1 | -
AMANK: N-acetyl-D-mannosamine kinase | N-Acetyl-D-mannosamine + ATP -> N-Acetyl-D-mannosamine 6-phosphate + ADP + H+ | cytosol | 2.7.1.60 | - | -
ARABDI: L-fucose isomerase | D Arabinose <-> D-Ribulose | cytosol | 5.3.1.3 | mutS [WP_014128370_1] | -
CDGUNPD: 3,5-cyclic-nucleotide phosphodiesterase | H2O + Cyclic diguanosine monophosphate -> H+ + 5-Phosphoguanylyl(3->5)guanosine | cytosol | - | NQ562_RS07605 [WP_009016165_1] or NQ562_RS03350 [WP_014128264_1] or NQ562_RS07320 [WP_014128320_1] or WP_016459632.1 | -
DHEDAA: 2,4-dihydroxyhept-2-ene-1,7-dioic acid aldolase | 2,4-Dihydroxyhept-2-enedioate -> Pyruvate + Succinic semialdehyde | cytosol | 4.1.2.52 | - | -
DTARTD: D(-)-tartrate dehydratase | D-tartrate -> H2O + Oxaloacetate | cytosol | 4.2.1.81 | queD [WP_014128161_1] | -
FFSD: Beta-fructofuranosidase | H2O + Sucrose 6-phosphate -> D-Fructose + D-Glucose 6-phosphate | cytosol | 3.2.1.26 | - | -
XYLI2: Xylose isomerase | D-Glucose <-> D-Fructose | cytosol | 5.3.1.5 | - | -
PGMT: Phosphoglucomutase | D-Glucose 1-phosphate <-> D-Glucose 6-phosphate | cytosol | 5.4.2.5 | gpmI [WP_009015813_1] or NQ562_RS10300 [WP_009016323_1] or glmM [WP_014128348_1] | -
FRUK: Fructose-1-phosphate kinase | ATP + D-Fructose 1-phosphate -> ADP + D-Fructose 1,6-bisphosphate + H+ | cytosol | 2.7.1.56 | pfkB [WP_009016157_1] | -
G3PD2: Glycerol-3-phosphate dehydrogenase (NADP) | Glycerol 3-phosphate + NADP+ <-> Dihydroxyacetone phosphate + H+ + NADPH | cytosol | 1.1.1.94 | NQ562_RS05650 [WP_009014737_1] | -
ALKP: Alkaline phosphatase | Dihydroxyacetone phosphate + H2O -> Dihydroxyacetone + Phosphate | cytosol | 3.1.3.2 | WP_009014786.1 | -
G3PT: Glycerol-3-phosphatase | Glycerol 3-phosphate + H2O -> Glycerol + Phosphate | cytosol | 3.1.3.21 | NQ562_RS01745 [WP_009015616_1] | -
GALCTD: Galactarate dehydratase | D-Galactarate -> 5-Dehydro-4-deoxy-D-glucarate + H2O | cytosol | 4.2.1.42 | garD [WP_009016194_1] | -
GLCRAL: 5-dehydro-4-deoxyglucarate aldolase | 5-Dehydro-4-deoxy-D-glucarate -> 2-Hydroxy-3-oxopropanoate + Pyruvate | cytosol | 4.1.2.20 | - | -
HPYRI: Hydroxypyruvate isomerase | Hydroxypyruvate <-> 2-Hydroxy-3-oxopropanoate | cytosol | 5.3.1.22 | - | -
TRSARr: Tartronate semialdehyde reductase | 2-Hydroxy-3-oxopropanoate + H+ + NADH <-> (R)-Glycerate + NAD+ | cytosol | 1.1.1.60 | - | -
GALKr: Galactokinase | ATP + D-Galactose <-> ADP + Alpha-D-Galactose 1-phosphate + H+ | cytosol | 2.7.1.6 | - | -
UGLT: UDPglucose--hexose-1-phosphate uridylyltransferase | Alpha-D-Galactose 1-phosphate + UDPglucose <-> D-Glucose 1-phosphate + UDPgalactose | cytosol | 2.7.7.12 | - | -
UDPG4E: UDPglucose 4-epimerase | UDPglucose <-> UDPgalactose | cytosol | 5.1.3.2 | NQ562_RS10695 [WP_009015015_1] or galE [WP_009016324_1] | -
GLCRD: Glucarate dehydratase | D-Glucarate -> 5-Dehydro-4-deoxy-D-glucarate + H2O | cytosol | 4.2.1.40 | NQ562_RS04230 [WP_009015226_1] | -
HADPCOADH3: 3-hydroxyadipyl-CoA dehydrogenase (NAD+) | (3S)-3-Hydroxyadipyl-CoA + NAD+ <-> H+ + NADH + 3-Oxoadipyl-CoA | cytosol | 1.1.1.35 | - | -
HPYRRx: Hydroxypyruvate reductase (NADH) | H+ + Hydroxypyruvate + NADH -> (R)-Glycerate + NAD+ | cytosol | 1.1.1.81 | NQ562_RS04240 [WP_009015224_1] or serA [WP_009015331_1] | -
LCADi: Lactaldehyde dehydrogenase | H2O + L-Lactaldehyde + NAD+ -> 2 H+ + L-Lactate + NADH | cytosol | 1.2.1.22 | WP_009015133.1 | -
LCARS: Lacaldehyde reductase (S-propane-1,2-diol forming) | H+ + L-Lactaldehyde + NADH <-> (S)-Propane-1,2-diol + NAD+ | cytosol | 1.1.1.77 | NQ562_RS08690 [WP_009014591_1] or WP_014129152.1 | -
MALDDH: Malate decarboxylating oxidoreductase (decarboxylating) | D-Malate + NAD+ -> CO2 + NADH + Pyruvate | cytosol | 1.1.1.83 | NQ562_RS02805 [WP_009015478_1] | -
MMCD: Methylmalonyl-CoA decarboxylase | H+ + (S)-Methylmalonyl-CoA -> CO2 + Propanoyl-CoA | cytosol | 4.1.1.9 | - | -
POR3b: Pyruvate synthase | 2-Oxobutanoate + CoA + Ferredoxin (oxidized form 4:2) <-> CO2 + H+ + Propanoyl-CoA + Ferredoxin (reduced form 4:2) | cytosol | - | NQ562_RS03105 [WP_009015604_1] and NQ562_RS03100 [WP_009015605_1] and vorB [WP_009015606_1] and WP_009015607.1 | -
VOR1b: 4-methyl-2-oxopentaoate dehydrogenase (ferredoxin) | 4-Methyl-2-oxopentanoate + CoA + Ferredoxin (oxidized form 4:2) <-> CO2 + H+ + Isovaleryl-CoA + Ferredoxin (reduced form 4:2) | cytosol | - | NQ562_RS03105 [WP_009015604_1] and NQ562_RS03100 [WP_009015605_1] and vorB [WP_009015606_1] and WP_009015607.1 | -
VOR2b: 3-methyl-2-oxobutanoate dehydrogenase (ferredoxin) | 3-Methyl-2-oxobutanoate + CoA + Ferredoxin (oxidized form 4:2) <-> CO2 + H+ + Isobutyryl-CoA + Ferredoxin (reduced form 4:2) | cytosol | - | NQ562_RS03105 [WP_009015604_1] and NQ562_RS03100 [WP_009015605_1] and vorB [WP_009015606_1] and WP_009015607.1 | -
VOR3b: 3-methyl-2-oxopentanoate dehydrogenase (ferredoxin) | (S)-3-Methyl-2-oxopentanoate + CoA + Ferredoxin (oxidized form 4:2) <-> CO2 + H+ + 2-Methylbutanoyl-CoA + Ferredoxin (reduced form 4:2) | cytosol | - | NQ562_RS03105 [WP_009015604_1] and NQ562_RS03100 [WP_009015605_1] and vorB [WP_009015606_1] and WP_009015607.1 | -
OCOAT2r: 3-oxoacid CoA-transferase (Succinyl-CoA: 3-methylbutanoate) | Succinyl-CoA + 3-Methylbutanoic acid <-> Succinate + Isovaleryl-CoA | cytosol | - | NQ562_RS06890 [WP_009014763_1] | -
PPCSCT: Propanoyl-CoA: succinate CoA-transferase | Propanoyl-CoA + Succinate -> Propionate (n-C3:0) + Succinyl-CoA | cytosol | 2.8.3.1 | NQ562_RS06890 [WP_009014763_1] | -
ACCOAL: Acetate-CoA ligase (ADP-forming) | ATP + CoA + Propionate (n-C3:0) -> ADP + Phosphate + Propanoyl-CoA | cytosol | 6.2.1.13 | - | -
PTA2: Phosphate acetyltransferase | Phosphate + Propanoyl-CoA -> CoA + Propanoyl phosphate | cytosol | 2.3.1.8 | pta [WP_009014612_1] | -
PPAKr: Propionate kinase | ADP + Propanoyl phosphate <-> ATP + Propionate (n-C3:0) | cytosol | 2.7.2.15 | NQ562_RS03980 [WP_009015768_1] | -
PGLYCP: Phosphoglycolate phosphatase | 2-Phosphoglycolate + H2O -> Glycolate + Phosphate | cytosol | 3.1.3.18 | NQ562_RS08665 [WP_009014586_1] or NQ562_RS05715 [WP_009014748_1] or WP_009015942.1 | -
PMANM: Phosphomannomutase | D-Mannose 1-phosphate <-> D-Mannose 6-phosphate | cytosol | 5.4.2.8 | NQ562_RS10300 [WP_009016323_1] or glmM [WP_014128348_1] | -
MN6PP: Mannose 6-phosphate phosphatase | H2O + D-Mannose 6-phosphate -> D-Mannose + Phosphate | cytosol | - | NQ562_RS01745 [WP_009015616_1] | -
HEX4: Hexokinase (D-mannose:ATP) | ATP + D-Mannose -> ADP + H+ + D-Mannose 6-phosphate | cytosol | 2.7.1.7 | - | -
PPM: Phosphopentomutase | Alpha-D-Ribose 1-phosphate <-> Alpha-D-Ribose 5-phosphate | cytosol | 5.4.2, 5.4.2.2, 5.4.2.7 | NQ562_RS01335 [WP_009015869_1] or NQ562_RS10300 [WP_009016323_1] | -
R5PP: Ribose 5-phosphate phosphatase | H2O + Alpha-D-Ribose 5-phosphate -> Phosphate + D-Ribose | cytosol | - | NQ562_RS01745 [WP_009015616_1] | -
RBK: Ribokinase | ATP + D-Ribose -> ADP + H+ + Alpha-D-Ribose 5-phosphate | cytosol | 2.7.1.15 | - | -
PPM2: Phosphopentomutase 2 (deoxyribose) | 2-Deoxy-D-ribose 1-phosphate <-> 2-Deoxy-D-ribose 5-phosphate | cytosol | 5.4.2.7 | NQ562_RS01335 [WP_009015869_1] | -
DRPA: Deoxyribose-phosphate aldolase | 2-Deoxy-D-ribose 5-phosphate -> Acetaldehyde + Glyceraldehyde 3-phosphate | cytosol | 4.1.2.4 | - | -
ALDD2x: Aldehyde dehydrogenase (acetaldehyde, NAD) | Acetaldehyde + H2O + NAD+ -> Acetate + 2 H+ + NADH | cytosol | 1.2.1.5 | WP_014129152.1 or (NQ562_RS03560 [WP_009016126_1] and WP_014129152.1) | -
TARTD: L(+)-tartrate dehydratase | L-tartrate -> H2O + Oxaloacetate | cytosol | 4.2.1.32 | ttdB [WP_009014753_1] and ttdA [WP_009014754_1] | -
FORCT: Formyl-CoA Transferase | Formyl-CoA + Oxalate <-> Formate + Oxalyl-CoA | cytosol | 2.8.3.16 | NQ562_RS03110 [WP_009015603_1] | -
OXCDC: Oxalyl-CoA decarboxylase | H+ + Oxalyl-CoA -> CO2 + Formyl-CoA | cytosol | 4.1.1.8 | - | -

Genes: NQ562_RS03140, murQ, nagA, WP_009015133.1, WP_014129152.1, NQ562_RS03560, WP_009014786.1, WP_009014913.1, mutS, NQ562_RS07605, NQ562_RS03350, NQ562_RS07320, WP_016459632.1, queD, NQ562_RS03110, pfkB, NQ562_RS05650, NQ562_RS01745, garD, NQ562_RS04230, NQ562_RS04240, serA, NQ562_RS08690, NQ562_RS02805, NQ562_RS06890, NQ562_RS08665, NQ562_RS05715, WP_009015942.1, gpmI, NQ562_RS10300, glmM, NQ562_RS03105, NQ562_RS03100, vorB, WP_009015607.1, NQ562_RS03980, NQ562_RS01335, pta, ttdB, ttdA, NQ562_RS10695, galE